EMBL GEMs Thermus scotoductus SA 01: Tyrosine, Tryptophan, and Phenylalanine Metabolism
Organism: Thermus scotoductus SA 01
22 reactions and 24 genes.
The model file names no subsystems; reactions are grouped by the subsystem or pathway that their identifiers have in BiGG, VMH, KEGG or MetaCyc, so a group may be only a fragment of its pathway.

- D-Erythrose 4-phosphate + H2O + Phosphoenolpyruvate → 2-Dehydro-3-deoxy-D-arabino-heptonate 7-phosphate + Phosphate in the cytosol. 3-deoxy-D-arabino-heptulosonate 7-phosphate synthetase (EC 2.5.1.54), encoded by WP_015716629.1 or WP_015718149.1.
- 2-Dehydro-3-deoxy-D-arabino-heptonate 7-phosphate → 3-Dehydroquinate + Phosphate in the cytosol. 3-dehydroquinate synthase (EC 4.2.3.4), encoded by WP_015717940.1 or WP_015717941.1.
- 3-Dehydroquinate → 3-Dehydroshikimate + H2O in the cytosol. 3-dehydroquinate dehydratase, irreversible (EC 4.2.1.10), encoded by WP_015716407.1.
- 3-Dehydroshikimate + H+ + NADPH ⇌ NADP+ + Shikimate in the cytosol. Shikimate dehydrogenase (EC 1.1.1.282), encoded by WP_015716839.1.
- ATP + Shikimate → ADP + H+ + Shikimate 5-phosphate in the cytosol. Shikimate kinase (EC 2.7.1.71), encoded by WP_015717940.1.
- Phosphoenolpyruvate + Shikimate 5-phosphate ⇌ 5-O-(1-Carboxyvinyl)-3-phosphoshikimate + Phosphate in the cytosol. 3-phosphoshikimate 1-carboxyvinyltransferase (EC 2.5.1.19), encoded by WP_015717889.1.
- 5-O-(1-Carboxyvinyl)-3-phosphoshikimate → Chorismate + Phosphate in the cytosol. Chorismate synthase (EC 4.2.3.5), encoded by WP_015717939.1.
- Chorismate + L-Glutamine → Anthranilate + L-Glutamate + H+ + Pyruvate in the cytosol. Anthranilate synthase (EC 4.1.3.27), encoded by WP_015716993.1 or WP_015718125.1 or WP_038031483.1 or (WP_015718126.1 and WP_015718127.1).
- Anthranilate + 5-Phospho-alpha-D-ribose 1-diphosphate → Diphosphate + N-(5-Phospho-D-ribosyl)anthranilate in the cytosol. Anthranilate phosphoribosyltransferase (EC 2.4.2.18), encoded by WP_015718125.1 or WP_038031483.1.
- N-(5-Phospho-D-ribosyl)anthranilate → 1-(2-Carboxyphenylamino)-1-deoxy-D-ribulose 5-phosphate in the cytosol. Phosphoribosylanthranilate isomerase (irreversible) (EC 5.3.1.24), encoded by WP_015718021.1.
- 1-(2-Carboxyphenylamino)-1-deoxy-D-ribulose 5-phosphate + H+ → C'-(3-Indolyl)-glycerol 3-phosphate + CO2 + H2O in the cytosol. Indole-3-glycerol-phosphate synthase (EC 4.1.1.48), encoded by WP_038028949.1.
- C'-(3-Indolyl)-glycerol 3-phosphate + L-Serine → Glyceraldehyde 3-phosphate + H2O + L-Tryptophan in the cytosol. Tryptophan synthase (indoleglycerol phosphate) (EC 4.2.1.20), encoded by WP_015717671.1 and WP_015717672.1.
- C'-(3-Indolyl)-glycerol 3-phosphate → Glyceraldehyde 3-phosphate + Indole in the cytosol. Tryptophan synthase (indoleglycerol phosphate) (EC 4.2.1.20), encoded by WP_015717671.1.
- Indole + L-Serine → H2O + L-Tryptophan in the cytosol. Tryptophan synthase (indole) (EC 4.2.1.20), encoded by WP_015717672.1.
- 2-Oxoglutarate + L-Phenylalanine ⇌ L-Glutamate + Phenylpyruvate in the cytosol. Phenylalanine transaminase (EC 2.6.1.9), encoded by WP_015716495.1 or WP_015716551.1 or WP_015716956.1 or WP_015718309.1.
- 2-Oxoglutarate + L-Tyrosine ⇌ 3-(4-Hydroxyphenyl)pyruvate + L-Glutamate in the cytosol. Tyrosine transaminase (EC 2.6.1.1, 2.6.1.5, 2.6.1.57), encoded by WP_015716956.1 or WP_015718309.1.
- 3-(4-Hydroxyphenyl)pyruvate + CoA + Ferredoxin (oxidized form 4:2) ⇌ CO2 + H+ + 4 Hydroxyphenylacetyl CoA C29H42N7O18P3S + Ferredoxin (reduced form 4:2) in the cytosol. Indolepyruvate ferredoxin oxidoreductase (hydroxyphenylpyvurate), no gene assigned.
- CoA + Indolepyruvate + Ferredoxin (oxidized form 4:2) ⇌ CO2 + H+ + Ferredoxin (reduced form 4:2) + S-2-(indol-3-yl)acetyl-CoA in the cytosol. Indolepyruvate ferredoxin oxidoreductase, no gene assigned.
- Chorismate → Prephenate in the cytosol. Chorismate mutase (EC 5.4.99.5), encoded by WP_015717231.1 or WP_015718149.1.
- NAD+ + Prephenate → 3-(4-Hydroxyphenyl)pyruvate + CO2 + NADH in the cytosol. Prephenate dehydrogenase (EC 1.3.1.12), encoded by WP_015716628.1.
- H+ + Prephenate → CO2 + H2O + Phenylpyruvate in the cytosol. Prephenate dehydratase (EC 4.2.1.91), encoded by WP_038030286.1.
- H+ + Indolepyruvate ⇌ CO2 + Indole 3 acetaldehyde in the cytosol. Indole 3 pyruvate decarboxylase (EC 4.1.1.74), no gene assigned.